# Nicotinate and nicotinamide metabolism - Zobellella sp. An-6
KEGG pathway zon00760
Organism: Zobellella sp. An-6 (Prokaryotes > Bacteria > other Gammaproteobacteria > Aeromonadales)
The steps and any description are KEGG's general ones. This genome's genes are matched to them by orthology.
Only part of this genome's gene assignments is listed here.
Class: Metabolism > Metabolism of cofactors and vitamins

Reactions:
Deamino-NAD+ => Nicotinate D-ribonucleotide. Deamino-NAD+ + H2O <=> AMP + Nicotinate D-ribonucleotide (R03004, EC 3.6.1.9). Catalysed by nucleoside triphosphate diphosphatase: mazG (ACT7DK_03595).
NAD+ => Nicotinamide D-ribonucleotide. NAD+ + H2O <=> AMP + Nicotinamide D-ribonucleotide (R00103, EC 3.6.1.9). Catalysed by nucleoside triphosphate diphosphatase: mazG.
NAD+ <=> NADP+. NADPH + NAD+ + H+ <=> NADP+ + NADH + H+ (R13176, EC 7.1.1.1). Catalysed by proton-translocating NAD(P)+ transhydrogenase subunit beta: pntB (ACT7DK_15235).
